One subsystem of ModelinRefCondition_cmp (SystemsBioinformatics/cbmpy), a genome-scale metabolic model of an organism or community that the file does not name: 14 reactions.
The model file names no subsystems; reactions are grouped by the subsystem or pathway that their identifiers have in BiGG, VMH, KEGG or MetaCyc, so a group may be only a fragment of its pathway.

1. 3-isopropylmalate dehydrogenase reversible, EC 1.1.1.85
   NAD+ + 3-Carboxy-2-hydroxy-4-methylpentanoate => H+ + NADH + 3-Carboxy-4-methyl-2-oxopentanoate  (cytosol)

2. 2-Oxo-4-methyl-3-carboxypentanoate decarboxylation, EC 1.1.1.85
   H+ + 3-Carboxy-4-methyl-2-oxopentanoate => CO2 + 4-Methyl-2-oxopentanoate  (cytosol)

3. leucine transaminase (irreversible), EC 2.6.1.42, 2.6.1.6, 2.6.1.67
   L-Glutamate + 4-Methyl-2-oxopentanoate => 2-Oxoglutarate + L-Leucine  (cytosol)

4. valine transaminase, EC 2.6.1.42, 2.6.1.6
   2-Oxoglutarate + L-Valine <=> L-Glutamate + 3-Methyl-2-oxobutanoate  (cytosol)

5. 2-isopropylmalate synthase, EC 2.3.3.13
   H2O + Acetyl-CoA + 3-Methyl-2-oxobutanoate => H+ + CoA + 3-Carboxy-3-hydroxy-4-methylpentanoate  (cytosol)

6. 2-isopropylmalate hydratase, EC 4.2.1.33
   H2O + 2-Isopropylmaleate <=> 3-Carboxy-3-hydroxy-4-methylpentanoate  (cytosol)

7. leucine transaminase, EC 2.6.1.42, 2.6.1.6, 2.6.1.67
   2-Oxoglutarate + L-Leucine <=> L-Glutamate + 4-Methyl-2-oxopentanoate  (cytosol)

8. isoleucine transaminase, EC 2.6.1.42
   2-Oxoglutarate + L-Isoleucine <=> L-Glutamate + (S)-3-Methyl-2-oxopentanoate  (cytosol)

9. Dihydroxy-acid dehydratase (2,3-dihydroxy-3-methylpentanoate), EC 4.2.1.9
   (R)-2,3-Dihydroxy-3-methylpentanoate => H2O + (S)-3-Methyl-2-oxopentanoate  (cytosol)

10. acetolactate synthase, EC 2.2.1.6
   H+ + 2 Pyruvate => CO2 + (S)-2-Acetolactate  (cytosol)

11. L-threonine deaminase, EC 4.3.1.19
   L-Threonine => Ammonium + 2-Oxobutanoate  (cytosol)

12. 2-aceto-2-hydroxybutanoate synthase, EC 2.2.1.6
   H+ + Pyruvate + 2-Oxobutanoate => CO2 + (S)-2-Aceto-2-hydroxybutanoate  (cytosol)

13. 3-isopropylmalate dehydratase, EC 4.2.1.33
   3-Carboxy-2-hydroxy-4-methylpentanoate <=> H2O + 2-Isopropylmaleate  (cytosol)

14. dihydroxy-acid dehydratase (2,3-dihydroxy-3-methylbutanoate), EC 4.2.1.9
   (R)-2,3-Dihydroxy-3-methylbutanoate => H2O + 3-Methyl-2-oxobutanoate  (cytosol)

Subsystem: Valine, leucine, and isoleucine metabolism